Ochrobactrum_A_rhizosphaerae_MAG_01__testmultiplegenomes.RAST.fbamodel (TheMEMOLab/SalmonMicrobialGenomeAtlas_SMGA): Glutathione metabolism
Organism: an organism or community that the file does not name
8 reactions and 17 genes.
The model file names no subsystems; reactions are grouped by the subsystem or pathway that their identifiers have in BiGG, VMH, KEGG or MetaCyc, so a group may be only a fragment of its pathway.

1. 5 oxo L proline amidohydrolase ATP hydrolysing, EC 3.5.2.9
   2 H2O + ATP + 5-Oxoproline => ADP + Phosphate + L-Glutamate + H+  (cytosol_0)
   Genes: (Ochrobactrum_A_rhizosphaerae_MAG_01__testmultiplegenomes.RAST.CDS.47 or Ochrobactrum_A_rhizosphaerae_MAG_01__testmultiplegenomes.RAST.CDS.505) or (Ochrobactrum_A_rhizosphaerae_MAG_01__testmultiplegenomes.RAST.CDS.47 or Ochrobactrum_A_rhizosphaerae_MAG_01__testmultiplegenomes.RAST.CDS.505)

2. L-Glutamate:L-cysteine gamma-ligase (ADP-forming), EC 6.3.2.2
   ATP + L-Glutamate + L-Cysteine => ADP + Phosphate + H+ + gamma-Glutamylcysteine  (cytosol_0)
   Genes: Ochrobactrum_A_rhizosphaerae_MAG_01__testmultiplegenomes.RAST.CDS.1650

3. gamma-L-Glutamyl-L-cysteine:glycine ligase (ADP-forming), EC 6.3.2.3
   ATP + Glycine + gamma-Glutamylcysteine => ADP + Phosphate + GSH + H+  (cytosol_0)
   Genes: Ochrobactrum_A_rhizosphaerae_MAG_01__testmultiplegenomes.RAST.CDS.3551

4. gamma-L-Glutamyl-L-cysteinyl-glycine:spermidine amidase, EC 3.5.1.-, 3.5.1.78
   H2O + Glutathionylspermidine <=> GSH + Spermidine  (cytosol_0)
   Genes: Ochrobactrum_A_rhizosphaerae_MAG_01__testmultiplegenomes.RAST.CDS.504 or Ochrobactrum_A_rhizosphaerae_MAG_01__testmultiplegenomes.RAST.CDS.370 or Ochrobactrum_A_rhizosphaerae_MAG_01__testmultiplegenomes.RAST.CDS.371

5. glutathione gamma glutamylaminopeptidase, EC 2.3.2.2, 3.4.19.13
   H2O + GSH <=> L-Glutamate + Cys-Gly  (cytosol_0)
   Genes: Ochrobactrum_A_rhizosphaerae_MAG_01__testmultiplegenomes.RAST.CDS.2964

6. L cysteinylglycine dipeptidase, EC 3.4.11.1, 3.4.11.2, 3.4.11.23
   H2O + Cys-Gly <=> Glycine + L-Cysteine  (cytosol_0)
   Genes: (Ochrobactrum_A_rhizosphaerae_MAG_01__testmultiplegenomes.RAST.CDS.465 or Ochrobactrum_A_rhizosphaerae_MAG_01__testmultiplegenomes.RAST.CDS.2260 or Ochrobactrum_A_rhizosphaerae_MAG_01__testmultiplegenomes.RAST.CDS.1027) or Ochrobactrum_A_rhizosphaerae_MAG_01__testmultiplegenomes.RAST.CDS.1106 or Ochrobactrum_A_rhizosphaerae_MAG_01__testmultiplegenomes.RAST.CDS.3064 or Ochrobactrum_A_rhizosphaerae_MAG_01__testmultiplegenomes.RAST.CDS.2315

7. glutathione:NADP+ oxidoreductase, EC 1.6.4.2, 1.8.1.7
   NADP + 2 GSH <=> NADPH + H+ + Oxidized glutathione  (cytosol_0)
   Genes: Ochrobactrum_A_rhizosphaerae_MAG_01__testmultiplegenomes.RAST.CDS.134 or Ochrobactrum_A_rhizosphaerae_MAG_01__testmultiplegenomes.RAST.CDS.2652 or Ochrobactrum_A_rhizosphaerae_MAG_01__testmultiplegenomes.RAST.CDS.641

8. gamma-L-Glutamyl-L-cysteinyl-glycine:spermidine ligase (ADP-forming), EC 6.3.1.8, 6.3.1.9
   ATP + GSH + Spermidine => ADP + Phosphate + H+ + Glutathionylspermidine  (cytosol_0)
   Genes: Ochrobactrum_A_rhizosphaerae_MAG_01__testmultiplegenomes.RAST.CDS.504 or Ochrobactrum_A_rhizosphaerae_MAG_01__testmultiplegenomes.RAST.CDS.371 or Ochrobactrum_A_rhizosphaerae_MAG_01__testmultiplegenomes.RAST.CDS.370

Genes: Ochrobactrum_A_rhizosphaerae_MAG_01__testmultiplegenomes.RAST.CDS.3551, Ochrobactrum_A_rhizosphaerae_MAG_01__testmultiplegenomes.RAST.CDS.1650, Ochrobactrum_A_rhizosphaerae_MAG_01__testmultiplegenomes.RAST.CDS.504, Ochrobactrum_A_rhizosphaerae_MAG_01__testmultiplegenomes.RAST.CDS.370, Ochrobactrum_A_rhizosphaerae_MAG_01__testmultiplegenomes.RAST.CDS.371, Ochrobactrum_A_rhizosphaerae_MAG_01__testmultiplegenomes.RAST.CDS.465, Ochrobactrum_A_rhizosphaerae_MAG_01__testmultiplegenomes.RAST.CDS.2260, Ochrobactrum_A_rhizosphaerae_MAG_01__testmultiplegenomes.RAST.CDS.1027, Ochrobactrum_A_rhizosphaerae_MAG_01__testmultiplegenomes.RAST.CDS.1106, Ochrobactrum_A_rhizosphaerae_MAG_01__testmultiplegenomes.RAST.CDS.3064, Ochrobactrum_A_rhizosphaerae_MAG_01__testmultiplegenomes.RAST.CDS.2315, Ochrobactrum_A_rhizosphaerae_MAG_01__testmultiplegenomes.RAST.CDS.2964, Ochrobactrum_A_rhizosphaerae_MAG_01__testmultiplegenomes.RAST.CDS.134, Ochrobactrum_A_rhizosphaerae_MAG_01__testmultiplegenomes.RAST.CDS.2652, Ochrobactrum_A_rhizosphaerae_MAG_01__testmultiplegenomes.RAST.CDS.641, Ochrobactrum_A_rhizosphaerae_MAG_01__testmultiplegenomes.RAST.CDS.47, Ochrobactrum_A_rhizosphaerae_MAG_01__testmultiplegenomes.RAST.CDS.505